A KEGG organism pathway
Organism: Rahnella aceris ZF458 (Prokaryotes > Bacteria > Enterobacteria > Rahnella)
Projected from a reference pathway through KEGG orthologs, so not all of it need apply to this organism.

## Genes
* ligB (JHW33_16255): NAD-dependent DNA ligase LigB [K01972; EC 6.5.1.2]
* ligA (JHW33_22260): NAD-dependent DNA ligase LigA [K01972; EC 6.5.1.2]
* dnaB (JHW33_14765): replicative DNA helicase [K02314; EC 5.6.2.3]
* dnaG (JHW33_19670): DNA primase [K02316; EC 2.7.7.101]
* polA (JHW33_16360): DNA polymerase I [K02335; EC 2.7.7.7]
* dnaE (JHW33_21075): DNA polymerase III subunit alpha [K02337; EC 2.7.7.7]
* dnaN (JHW33_16640): DNA polymerase III subunit beta [K02338; EC 2.7.7.7]
* JHW33_13685: DNA polymerase III subunit chi [K02339; EC 2.7.7.7]
* holA (JHW33_10235): DNA polymerase III subunit delta [K02340; EC 2.7.7.7]
* holB (JHW33_08930): DNA polymerase III subunit delta' [K02341; EC 2.7.7.7]
* dnaQ (JHW33_21325): DNA polymerase III subunit epsilon [K02342; EC 2.7.7.7]
* dnaX (JHW33_10775): DNA polymerase III subunit gamma/tau [K02343; EC 2.7.7.7]
* JHW33_13375: DNA polymerase III subunit psi [K02344; EC 2.7.7.7]
* JHW33_00205: DNA polymerase II [K02345; EC 2.7.7.7]
* JHW33_08625: DNA polymerase III subunit theta [K02345; EC 2.7.7.7]
* JHW33_14650: single-stranded DNA-binding protein [K03111]
* rnhA (JHW33_21310): ribonuclease HI [K03469; EC 3.1.26.4]
* rnhB (JHW33_21070): ribonuclease HII [K03470; EC 3.1.26.4]

Name of this pathway: DNA replication - Rahnella aceris ZF458
KEGG pathway race03030
Class: Genetic Information Processing > Replication and repair

A complex network of interacting proteins and enzymes is required for DNA replication. Generally, DNA replication follows a multistep enzymatic pathway. At the DNA replication fork, a DNA helicase (DnaB or MCM complex) precedes the DNA synthetic machinery and unwinds the duplex parental DNA in cooperation with the SSB or RPA. On the leading strand, replication occurs continuously in a 5 to 3 direction, whereas on the lagging strand, DNA replication occurs discontinuously by synthesis and joining of short Okazaki fragments. In prokaryotes, the leading strand replication apparatus consists of a DNA polymerase (pol III core), a sliding clamp (beta), and a clamp loader (gamma delta complex). The DNA primase (DnaG) is needed to form RNA primers. Normally, during replication of the lagging-strand DNA template, an RNA primer is removed either by an RNase H or by the 5 to 3 exonuclease activity of DNA pol I, and the DNA ligase joins the Okazaki fragments. In eukaryotes, three DNA polymerases (alpha, delta, and epsilon) have been identified. DNA primase forms a permanent complex with DNA polymerase alpha. PCNA and RFC function as a clamp and a clamp loader. FEN 1 and RNase H1 remove the RNA from the Okazaki fragments and DNA ligase I joins the DNA.
